P_copri_DSM18205 (cumbof/muODE): glycine degradation (Stickland reaction)
Organism: an organism or community that the file does not name
3 reactions and 5 genes.

reaction | equation | compartment | EC | gene rule | PMID
ATP:acetate phosphotransferase | ATP + Acetate <-> ADP + Acetylphosphate | cytosol | 2.7.2.1 | NZ_GG662010_1_114 or NZ_GG662011_1_18 | -
ATP:propanoate phosphotransferase | ATP + Propionate <-> ADP + Propionyl phosphate | cytosol | 2.7.2.15, 2.7.2.1 | NZ_GG662010_1_114 or NZ_GG662011_1_18 | -
acetyl-phosphate ammonia:thioredoxin disulfide oxidoreductase(glycine-forming) | Phosphate + H+ + Glycine + trdrd -> H2O + NH3 + Acetylphosphate + trdox | cytosol | 1.21.4.2 | (NZ_GG662014_1_833 or NZ_GG662014_1_834) and NZ_GG662014_1_842 | -